A KEGG organism pathway
Organism: Synechocystis sp. IPPAS B-1465 (Prokaryotes > Bacteria > Cyanobacteriota > Synechocystis)
Derived from the reference map by orthology, which does not show that the pathway is active here.

## Reactions
* 3-Amino-2-oxopropyl phosphate => Pyridoxine phosphate. 3-Amino-2-oxopropyl phosphate + 1-Deoxy-D-xylulose 5-phosphate <=> Pyridoxine phosphate + Orthophosphate + 2 H2O (R05838, EC 2.6.99.2). Catalysed by pyridoxine 5-phosphate synthase: C7I86_01110.
* Pyridoxine phosphate => Pyridoxal phosphate. Pyridoxine phosphate + Oxygen <=> Hydrogen peroxide + Pyridoxal phosphate (R00278, EC 1.4.3.5). Catalysed by pyridoxamine 5'-phosphate oxidase: pdxH (C7I86_09005).
* O-Phospho-4-hydroxy-L-threonine => 4-Hydroxy-L-threonine. O-Phospho-4-hydroxy-L-threonine + H2O <=> 4-Hydroxy-L-threonine + Orthophosphate (R05086, EC 4.2.3.1). Catalysed by threonine synthase: C7I86_06125, C7I86_08875.
* Pyridoxine <=> Pyridoxal. Pyridoxine + NADP+ <=> Pyridoxal + NADPH + H+ (R01708, EC 1.1.1.65). Catalysed by pyridoxine 4-dehydrogenase: C7I86_07395.
* Pyridoxine <=> Pyridoxal. Pyridoxine + Oxygen <=> Pyridoxal + Hydrogen peroxide (R01711, EC 1.4.3.5). Catalysed by pyridoxamine 5'-phosphate oxidase: pdxH.
* Pyridoxamine phosphate => Pyridoxal phosphate. Pyridoxamine phosphate + H2O + Oxygen <=> Pyridoxal phosphate + Ammonia + Hydrogen peroxide (R00277, EC 1.4.3.5). Catalysed by pyridoxamine 5'-phosphate oxidase: pdxH.
* Pyridoxamine <=> Pyridoxal. Pyridoxamine + H2O + Oxygen <=> Pyridoxal + Ammonia + Hydrogen peroxide (R01710, EC 1.4.3.5). Catalysed by pyridoxamine 5'-phosphate oxidase: pdxH.

Name of this pathway: Vitamin B6 metabolism - Synechocystis sp. IPPAS B-1465
KEGG pathway syo00750
Class: Metabolism > Metabolism of cofactors and vitamins
